AGORA2 Enterococcus faecium E4215: Thiamine metabolism
Organism: Enterococcus faecium E4215
5 reactions and 6 genes.

- 4-Amino-5-hydroxymethyl-2-methylpyrimidine + ATP -> 4-Amino-2-methyl-5-phosphomethylpyrimidine + ADP + H+ in the cytosol. hydroxymethylpyrimidine kinase (ATP) (EC 2.7.1.49), encoded by OKY_RS16760.
- 4-Amino-2-methyl-5-phosphomethylpyrimidine + ATP -> 2-Methyl-4-amino-5-hydroxymethylpyrimidine diphosphate + ADP in the cytosol. phosphomethylpyrimidine kinase (EC 2.7.4.7), encoded by 1138929.3.2202_18.peg.
- Adenylyl-[ThiS protein] + S-sulfanylcysteine-[IscS protein] + NADPH <-> AMP + HS-[IscS protein] + NADP+ + Thiocarboxy-[ThiS protein] in the cytosol. tRNA uracil 4-sulfurtransferase, encoded by 1138929.3.1986_15.peg.
- ATP + L-cysteine + 1-deoxy-D-xylulose 5-phosphate + L-tyrosine -> 4-Hydroxy-benzyl alcohol + 4-Methyl-5-(2-phosphoethyl)-thiazole + L-alanine + AMP + CO2 + H2O + H+ + Diphosphate in the cytosol. thiazole phosphate synthesis, encoded by unknown genes and (OKY_RS15630 or OKY_RS09035) and unknown gene.
- ATP + Thiamin -> AMP + H+ + Thiamine diphosphate in the cytosol. Thiamin Pyrophosphokinase (Ec 2.7.6.2), encoded by OKY_RS15820.

Genes: OKY_RS16760, 1138929.3.2202_18.peg, 1138929.3.1986_15.peg, OKY_RS15630, OKY_RS09035, OKY_RS15820